Pseudomonas_mandelii (AuReMe/HoloInteract): Reactions with no subsystem (part 2 of 4)
Organism: Pseudomonas mandelii
588 reactions and 663 genes.

142. phosphonate ABC transporter, permease protein PhnE (ABC-23-RXN)
   ATP [cytosol] + an alkylphosphonate [extracellular] + H2O [cytosol] -> ADP [cytosol] + an alkylphosphonate [cytosol] + H+ [cytosol] + phosphate [cytosol]
   Genes: K3369_RS12035

143. polyamine ABC transporter ATP-binding protein (ABC-24-RXN)
   ATP [cytosol] + spermidine [extracellular] + H2O [cytosol] -> phosphate [cytosol] + spermidine [cytosol] + H+ [cytosol] + ADP [cytosol]
   Genes: (K3369_RS18620) or (K3369_RS30120)

144. polyamine ABC transporter ATP-binding protein (ABC-25-RXN)
   ATP [cytosol] + putrescine [extracellular] + H2O [cytosol] -> ADP [cytosol] + phosphate [cytosol] + putrescine [cytosol] + H+ [cytosol]
   Genes: (K3369_RS18620) or (K3369_RS30120)

145. ATPase-coupled phosphate ion transmembrane transporter (ABC-27-RXN)
   ATP [cytosol] + phosphate [extracellular] + H2O [cytosol] -> ADP [cytosol] + 2 phosphate [cytosol] + H+ [cytosol]
   Genes: (K3369_RS00435) or (K3369_RS00430)

146. glutamate/aspartate ABC transporter substrate-binding protein (ABC-3-RXN)
   ATP [cytosol] + L-lysine [extracellular] + H2O [cytosol] -> ADP [cytosol] + phosphate [cytosol] + L-lysine [cytosol] + H+ [cytosol]
   Genes: K3369_RS25205

147. tRNA lysidine(34) synthetase TilS (RXN-1961)
   a cytidine34 in tRNAIle2 + L-lysine + ATP -> a lysidine34 in tRNAIle2 + AMP + diphosphate + 2 H+  (cytosol)
   Genes: K3369_RS06930

148. xylose ABC transporter (ABC-33-RXN)
   ATP [cytosol] + H2O [cytosol] + D-xylose [extracellular] -> ADP [cytosol] + phosphate [cytosol] + H+ [cytosol] + D-xylose [cytosol]
   Genes: (K3369_RS16780) or (K3369_RS16785) or (K3369_RS09055)

149. high-affinity branched-chain amino acid ABC transporter permease LivH (ABC-35-RXN)
   ATP [cytosol] + H2O [cytosol] + L-leucine [extracellular] -> ADP [cytosol] + phosphate [cytosol] + L-leucine [cytosol] + H+ [cytosol]
   Genes: K3369_RS07480

150. high-affinity branched-chain amino acid ABC transporter permease LivH (ABC-36-RXN)
   ATP [cytosol] + L-valine [extracellular] + H2O [cytosol] -> ADP [cytosol] + phosphate [cytosol] + L-valine [cytosol] + H+ [cytosol]
   Genes: K3369_RS07480

151. glutamate/aspartate ABC transporter substrate-binding protein (ABC-37-RXN)
   ATP [cytosol] + L-ornithine [extracellular] + H2O [cytosol] -> ADP [cytosol] + phosphate [cytosol] + L-ornithine [cytosol] + H+ [cytosol]
   Genes: K3369_RS25205

152. ornithine N-succinyltransferase (RXN-7561)
   L-ornithine + succinyl-CoA -> H+ + N2-succinyl-L-ornithine + CoA  (cytosol)
   Genes: (K3369_RS23940) or (K3369_RS18970) or (K3369_RS23935) or (K3369_RS18975)

153. glutamate/aspartate ABC transporter substrate-binding protein (ABC-4-RXN)
   ATP [cytosol] + L-arginine [extracellular] + H2O [cytosol] -> ADP [cytosol] + phosphate [cytosol] + L-arginine [cytosol] + H+ [cytosol]
   Genes: K3369_RS25205

154. ABC transporter ATP-binding protein (ABC-64-RXN)
   taurine [extracellular] + ATP [cytosol] + H2O [cytosol] -> taurine [cytosol] + ADP [cytosol] + phosphate [cytosol] + H+ [cytosol]
   Genes: (K3369_RS02055) or (K3369_RS07905) or (K3369_RS27435) or (K3369_RS02060) or (K3369_RS17375)

155. ABC-type sulfate transporter (ABC-7-RXN)
   ATP [cytosol] + thiosulfate [extracellular] + H2O [cytosol] -> ADP [cytosol] + phosphate [cytosol] + thiosulfate [cytosol] + H+ [cytosol]
   Genes: (K3369_RS01890) or (K3369_RS01885)

156. thiosulfate sulfurtransferase GlpE (RXN0-6385)
   thiosulfate + a reduced thioredoxin -> an oxidized thioredoxin + sulfite + hydrogen sulfide + H+  (cytosol)
   Genes: K3369_RS28530

157. RXN-8315
   H+ + sulfite <-> hydrogensulfite  (cytosol)

158. ABC-type sulfate transporter (ABC-70-RXN)
   ATP [cytosol] + sulfate [extracellular] + H2O [cytosol] -> ADP [cytosol] + sulfate [cytosol] + phosphate [cytosol] + H+ [cytosol]
   Genes: (K3369_RS01890) or (K3369_RS01885)

159. class I adenylate cyclase (ADENYLATECYC-RXN)
   ATP -> cyclic-AMP + diphosphate  (cytosol)
   Genes: (K3369_RS20070) or (K3369_RS30525)

160. 3',5'-cyclic-AMP phosphodiesterase (RXN0-5038)
   cyclic-AMP + H2O -> H+ + AMP  (cytosol)
   Genes: K3369_RS03430

161. ADP compounds hydrolase NudE (ADPSUGPPHOSPHAT-RXN)
   an ADP-sugar + H2O -> AMP + an α-D-aldose 1-phosphate + 2 H+  (cytosol)
   Genes: K3369_RS02235

162. alkaline phosphatase D family protein (ALKAPHOSPHA-RXN)
   a phosphate monoester + H2O -> an alcohol + phosphate  (cytosol)
   Genes: (K3369_RS03245) or (K3369_RS25865)

163. allophanate hydrolase (ALLOPHANATE-HYDROLASE-RXN)
   urea-1-carboxylate + H2O + 3 H+ -> 2 ammonium + 2 CO2  (cytosol)
   Genes: (K3369_RS07885) or (K3369_RS12660)

164. amidase (AMIDASE-RXN)
   a monocarboxylic acid amide + H2O -> a monocarboxylate + ammonium  (cytosol)
   Genes: (K3369_RS12025) or (K3369_RS13960) or (K3369_RS07680)

165. Aliphatic-amine oxidase (AMINEOXID-RXN)
   an aliphatic amine + H2O + dioxygen -> an aldehyde + ammonium + hydrogen peroxide  (cytosol)
   Genes: K3369_RS11710

166. acylase (AMINOACYLASE-RXN)
   an N-acylated aliphatic-L-amino acid + H2O -> a carboxylate + an aliphatic L-amino acid  (cytosol)
   Genes: K3369_RS16405

167. aminoacyl-tRNA hydrolase (AMINOCYL-TRNA-HYDROLASE-RXN)
   H2O + an N-modified aminoacyl-[tRNA] -> an uncharged tRNA + an N-modified amino acid + H+  (cytosol)
   Genes: (K3369_RS02815) or (K3369_RS08815) or (K3369_RS26515)

168. arylesterase (ARYLESTERASE-RXN)
   a phenyl acetate + H2O -> a phenol + acetate + H+  (cytosol)
   Genes: K3369_RS09595

169. sulfuric ester hydrolase (ARYLSULFAT-RXN)
   an aryl sulfate + H2O -> H+ + a phenol + sulfate  (cytosol)
   Genes: (K3369_RS09200) or (K3369_RS18405) or (K3369_RS01105) or (K3369_RS19095)

170. azobenzene reductase (AZOBENZENE-REDUCTASE-RXN)
   4-dimethylaminophenylazobenzene + 2 NADPH + 2 H+ -> N,N-dimethyl-1,4-phenylenediamine + aniline + 2 NADP+  (cytosol)
   Genes: K3369_RS16050

171. class C beta-lactamase (BETA-LACTAMASE-RXN)
   a β-lactam + H2O -> a substituted β-amino acid + H+  (cytosol)
   Genes: K3369_RS10790

172. cob(I)yrinic acid a,c-diamide adenosyltransferase (BTUR2-RXN)
   2 ATP + 2 cob(II)inamide + a [reduced flavoprotein] -> 2 adenosylcobinamide + 2 triphosphate + an [oxidized flavoprotein] + 2 H+  (cytosol)
   Genes: (K3369_RS24605) or (K3369_RS22725)

173. carboxylic ester hydrolase (CARBOXYLESTERASE-RXN)
   H2O + a carboxylic ester -> an alcohol + a carboxylate + H+  (cytosol)
   Genes: (K3369_RS14140) or (K3369_RS28425)

174. protein-glutamine glutaminase (CHEBDEAMID-RXN)
   a [protein]-L-glutamine + H2O -> a [protein]-α-L-glutamate + ammonium  (cytosol)
   Genes: K3369_RS23115

175. protein-glutamate O-methyltransferase (CHER-RXN)
   S-adenosyl-L-methionine + a [protein]-α-L-glutamate -> S-adenosyl-L-homocysteine + a [protein]-L-glutamate-O5-methyl-ester  (cytosol)
   Genes: (K3369_RS23780) or (K3369_RS15870) or (K3369_RS06310)

176. chemotaxis response regulator protein-glutamate methylesterase (MCPMETEST-RXN)
   H2O + a [protein]-L-glutamate-O5-methyl-ester -> a [protein]-α-L-glutamate + methanol + H+  (cytosol)
   Genes: (K3369_RS06325) or (K3369_RS23115)

177. catalase (RXN-14189)
   methanol + hydrogen peroxide -> formaldehyde + 2 H2O  (cytosol)
   Genes: (K3369_RS28065) or (K3369_RS27225) or (K3369_RS18410) or (K3369_RS01300)

178. di-heme-cytochrome C peroxidase (CYTOCHROME-C-PEROXIDASE-RXN)
   hydrogen peroxide + 2 a reduced c-type cytochrome + 2 H+ -> 2 H2O + 2 an oxidized c-type cytochrome  (cytosol)
   Genes: K3369_RS22565

179. D-threo-aldose 1-dehydrogenase (D-THREO-ALDOSE-1-DEHYDROGENASE-RXN)
   a D-threo-aldose + NAD+ <-> a (2S,3R)-aldono-1,5-lactone + NADH + H+  (cytosol)
   Genes: (K3369_RS10395) or (K3369_RS26210) or (K3369_RS02040)

180. D-cysteine desulfhydrase (DCYSDESULF-RXN)
   H2O + D-cysteine -> hydrogen sulfide + ammonium + pyruvate  (cytosol)
   Genes: K3369_RS02010

181. NADPH-dependent 2,4-dienoyl-CoA reductase (DIENOYLCOAREDUCT-RXN)
   (2E,4Z)-deca-2,4-dienoyl-CoA + NADPH + H+ -> (2E)-dec-2-enoyl-CoA + NADP+  (cytosol)
   Genes: K3369_RS10995

182. NAD-dependent dihydropyrimidine dehydrogenase subunit PreA (DIHYDROURACIL-DEHYDROGENASE-NAD+-RXN)
   5,6-dihydrouracil + NAD+ <-> uracil + NADH + H+  (cytosol)
   Genes: K3369_RS17650

183. gamma-glutamyltransferase (GAMMA-GLUTAMYLTRANSFERASE-RXN)
   a 5-L-glutamyl-[peptide] + an amino acid -> an α-(5-L-glutamyl)-amino acid + a peptide + 2 H+  (cytosol)
   Genes: (K3369_RS11585) or (K3369_RS26545)

184. glucose isomerase (GLUCISOM-RXN)
   α-D-glucopyranose <-> α-D-fructofuranose  (cytosol)
   Genes: K3369_RS16775

185. D-hexose-6-phosphate mutarotase (GLUCOSE-6-PHOSPHATE-1-EPIMERASE-RXN)
   α-D-glucose 6-phosphate <-> β-D-glucose 6-phosphate  (cytosol)
   Genes: (K3369_RS00460) or (K3369_RS24330)

186. adenylate/guanylate cyclase domain-containing protein (GUANYLCYC-RXN)
   GTP -> cyclic-GMP + diphosphate  (cytosol)
   Genes: K3369_RS20070

187. glucokinase (HEXOKINASE-RXN)
   a D-hexose + ATP -> D-hexose 6-phosphate + ADP + H+  (cytosol)
   Genes: K3369_RS24375

188. nucleotide 5'-monophosphate nucleosidase PpnN (INOSINATE-NUCLEOSIDASE-RXN)
   IMP + H2O -> hypoxanthine + D-ribofuranose 5-phosphate  (cytosol)
   Genes: K3369_RS17600

189. bifunctional aminoglycoside phosphotransferase/ATP-binding protein (KANAMYCIN-KINASE-RXN)
   a kanamycin + ATP -> a kanamycin 3'-phosphate + ADP + H+  (cytosol)
   Genes: K3369_RS26745

190. L-iditol 2-dehydrogenase (L-IDITOL-2-DEHYDROGENASE-RXN)
   L-iditol + NAD+ <-> keto-L-sorbose + NADH + H+  (cytosol)
   Genes: K3369_RS12315

191. RXN-14811
   keto-L-sorbose <-> L-sorbopyranose  (cytosol)

192. low specificity L-threonine aldolase (LTAA-RXN)
   L-allo-threonine <-> glycine + acetaldehyde  (cytosol)
   Genes: (K3369_RS23905) or (K3369_RS28890)

193. low specificity L-threonine aldolase (PHENYLSERINE-ALDOLASE-RXN)
   L-threo-3-phenylserine <-> glycine + benzaldehyde  (cytosol)
   Genes: (K3369_RS23905) or (K3369_RS28890)

194. phosphoglycerate dehydrogenase (RXN-22623)
   benzyl alcohol + NADP+ <-> benzaldehyde + NADPH + H+  (cytosol)
   Genes: K3369_RS30055

195. low specificity L-threonine aldolase (RXN0-6563)
   4-hydroxy-L-threonine <-> glycine + glycolaldehyde  (cytosol)
   Genes: (K3369_RS23905) or (K3369_RS28890)

196. bifunctional lysylphosphatidylglycerol flippase/synthetase MprF (LYSYLTRANSFERASE-RXN)
   a phosphatidylglycerol + an L-lysyl-[tRNALys] -> 3-O-L-lysyl-1-O-phosphatidylglycerol + a tRNALys  (cytosol)
   Genes: K3369_RS07210

197. bifunctional lysylphosphatidylglycerol flippase/synthetase MprF (TRANS-RXN-317)
   3-O-L-lysyl-1-O-phosphatidylglycerol [cytosol] -> 3-O-L-lysyl-1-O-phosphatidylglycerol [extracellular]
   Genes: K3369_RS07210

198. methionyl-tRNA formyltransferase (METHIONYL-TRNA-FORMYLTRANSFERASE-RXN)
   an N10-formyltetrahydrofolate + an L-methionyl-[initiator tRNAMet] -> a tetrahydrofolate + an N-formyl-L-methionyl-[initiator tRNAmet] + H+  (cytosol)
   Genes: K3369_RS01055

199. 3-methyl-2-oxobutanoate dehydrogenase [(S)-2-methylbutanoyl-transferring) (METHYLVALERATE-RXN)
   (3S)-3-methyl-2-oxopentanoate + a [BCAA dehydrogenase E2 protein] N6-lipoyl-L-lysine + H+ <-> an [apo BCAA dehydrogenase E2 protein] N6-S-[2-methylbutanoyl]dihydrolipoyl-L-lysine + CO2  (cytosol)
   Genes: K3369_RS17835

200. NADPH-dependent FMN reductase (NADPH-DEHYDROGENASE-FLAVIN-RXN)
   2 H+ + riboflavin + NADPH -> reduced riboflavin + NADP+  (cytosol)
   Genes: K3369_RS30180

201. aspartyl/asparaginyl beta-hydroxylase domain-containing protein (PEPTIDE-ASPARTATE-BETA-DIOXYGENASE-RXN)
   a [protein]-L-aspartate + dioxygen + 2-oxoglutarate -> succinate + CO2 + a [protein]-3-hydroxy-L-aspartate  (cytosol)
   Genes: (K3369_RS08375) or (K3369_RS01740)

202. peptidylprolyl isomerase (PEPTIDYLPROLYL-ISOMERASE-RXN)
   a [protein]-L-proline (ω = 180) <-> a [protein]-L-proline (ω = 0)  (cytosol)
   Genes: (K3369_RS02500) or (K3369_RS17900) or (K3369_RS16875) or (K3369_RS28505) or (K3369_RS05445) or (K3369_RS10950) or (K3369_RS15270) or (K3369_RS08485) or (K3369_RS27045) or (K3369_RS30465) or (K3369_RS11225) or (K3369_RS19320) or (K3369_RS22560) or (K3369_RS27115) or (K3369_RS16935)

203. Phenylpyruvate keto-enol-isomerase (PHENYLPYRUVATE-TAUTOMERASE-RXN)
   3-phenyl-2-oxopropanoate <-> enol-phenylpyruvate  (cytosol)

204. bifunctional phosphoserine phosphatase/homoserine phosphotransferase ThrH (PSERPHOSPHA-RXN)
   L(or D)-O-phosphoserine + H2O + H+ -> D-or-L-serine + phosphate  (cytosol)
   Genes: (K3369_RS21915) or (K3369_RS03470)

205. amidase (PYRAZIN-RXN)
   pyrazinamide + H2O -> ammonium + pyrazine-2-carboxylate  (cytosol)
   Genes: (K3369_RS14665) or (K3369_RS12025) or (K3369_RS13960) or (K3369_RS07680)

206. NADPH:quinone reductase (QOR-RXN)
   NADPH + 2 a quinone + H+ -> NADP+ + 2 a semiquinone  (cytosol)
   Genes: (K3369_RS01080) or (K3369_RS30335)

207. OsmC family protein (R4-RXN)
   NADH + H+ + an organic hydroperoxide -> an alcohol + NAD+ + H2O  (cytosol)
   Genes: (K3369_RS01450) or (K3369_RS16535) or (K3369_RS16530)

208. retinyl-palmitate esterase (RETINYL-PALMITATE-ESTERASE-RXN)
   all-trans-retinyl palmitate + H2O -> a retinol + palmitate + H+  (cytosol)
   Genes: (K3369_RS14140) or (K3369_RS28425)

209. ribonucleotide-diphosphate reductase subunit beta (RIBONUCLEOSIDE-DIP-REDUCTI-RXN)
   a ribonucleoside diphosphate + a reduced thioredoxin -> a 2'-deoxyribonucleoside 5'-diphosphate + an oxidized thioredoxin + H2O  (cytosol)
   Genes: (K3369_RS24000) or (K3369_RS23755)

210. anaerobic ribonucleoside-triphosphate reductase activating enzyme (RNTRACTIV-RXN)
   S-adenosyl-L-methionine + an inactive ribonucleoside triphosphate reductase + a reduced flavodoxin -> an active ribonucleoside triphosphate reductase + 5'-deoxyadenosine + L-methionine + a flavodoxin semiquinone + H+  (cytosol)
   Genes: K3369_RS15290

211. holo-[acyl-carrier-protein] synthase (RXN-10674)
   an apo-AsbD acyl-carrier protein + CoA <-> adenosine 3',5'-bisphosphate + a holo-[AsbD acyl-carrier protein] + H+  (cytosol)
   Genes: K3369_RS23740

212. 3'(2'),5'-bisphosphate nucleotidase CysQ (325-BISPHOSPHATE-NUCLEOTIDASE-RXN)
   adenosine 3',5'-bisphosphate + H2O -> phosphate + AMP  (cytosol)
   Genes: K3369_RS02240

213. holo-[acyl-carrier-protein] synthase (RXN-10994)
   an apo-[VibB aryl-carrier protein] + CoA <-> a holo-[VibB aryl-carrier protein] + adenosine 3',5'-bisphosphate + H+  (cytosol)
   Genes: K3369_RS23740

214. carboxylic ester hydrolase (RXN-10767)
   (-)-methyl jasmonate + H2O -> (-)-jasmonate + methanol + H+  (cytosol)
   Genes: (K3369_RS14140) or (K3369_RS28425)

215. CoA pyrophosphatase (RXN-10811)
   CoA + H2O -> adenosine 3',5'-bisphosphate + 4'-phosphopantetheine + 2 H+  (cytosol)
   Genes: K3369_RS06110

216. dihydroneopterin aldolase (RXN-10857)
   7,8-dihydromonapterin -> glycolaldehyde + 6-(hydroxymethyl)-7,8-dihydropterin  (cytosol)
   Genes: (K3369_RS05510) or (K3369_RS28560)

217. inositol-phosphate phosphatase (RXN-10949)
   a myo-inositol monophosphate + H2O -> myo-inositol + phosphate  (cytosol)
   Genes: K3369_RS25740

218. inositol-phosphate phosphatase (RXN-10953)
   1D-myo-inositol 5-monophosphate + H2O -> myo-inositol + phosphate  (cytosol)
   Genes: K3369_RS25740

219. inositol-phosphate phosphatase (RXN-10954)
   1D-myo-inositol 6-monophosphate + H2O -> myo-inositol + phosphate  (cytosol)
   Genes: K3369_RS25740

220. G/U mismatch-specific DNA glycosylase (RXN-11048)
   a DNA containing a mismatch + H2O -> an apyrimidinic site in DNA + uracil  (cytosol)
   Genes: K3369_RS11850

221. ATP-dependent RNA helicase DbpA (RXN-11109)
   wound RNA + ATP + H2O -> an unwound RNA + ADP + phosphate + H+  (cytosol)
   Genes: (K3369_RS08445) or (K3369_RS29070) or (K3369_RS05875)

222. ATP-dependent DNA helicase RecQ (RXN-11135)
   ATP + H2O + a supercoiled duplex DNA -> ADP + phosphate + H+ + 2 a single stranded DNA  (cytosol)
   Genes: (K3369_RS00205) or (K3369_RS15690) or (K3369_RS08680) or (K3369_RS00005) or (K3369_RS24530) or (K3369_RS07370) or (K3369_RS24525) or (K3369_RS03640) or (K3369_RS02155) or (K3369_RS00600)

223. exodeoxyribonuclease VII large subunit (3.1.11.6-RXN)
   a single stranded DNA + H2O -> a ribonucleoside 5'-monophosphate + a single-stranded oligodeoxyribonucleotide  (cytosol)
   Genes: (K3369_RS25615) or (K3369_RS27810)

224. DNA primase (RXN0-5021)
   a single stranded DNA + a ribonucleoside triphosphate -> ssDNA/pppN(pN)n-1 hybrid + diphosphate  (cytosol)
   Genes: (K3369_RS21090) or (K3369_RS28580)

225. dihydropyrimidinase (RXN-11217)
   hydantoin + H2O <-> N-carbamoylglycine + H+  (cytosol)
   Genes: K3369_RS17640

226. quinoprotein ethanol dehydrogenase (RXN-11333)
   a primary alcohol + 2 an oxidized cytochrome c550 -> an aldehyde + 2 a reduced cytochrome c550 + 2 H+  (cytosol)
   Genes: K3369_RS17755

227. 4-hydroxybenzoate octaprenyltransferase (RXN-11368)
   an isoprenoid diphosphate + 4-Hydroxybenzoate -> a 4-hydroxy-3-polyprenylbenzoate + diphosphate  (cytosol)
   Genes: K3369_RS00390

228. 4-hydroxy-3-polyprenylbenzoate decarboxylase (RXN-15309)
   a 4-hydroxy-3-polyprenylbenzoate + H+ -> a 2-(all-trans-polyprenyl)phenol + CO2  (cytosol)
   Genes: K3369_RS30355

229. bifunctional 23S rRNA (guanine(2069)-N(7))-methyltransferase RlmK/23S rRNA (guanine(2445)-N(2))-methyltransferase RlmL (RXN-11574)
   S-adenosyl-L-methionine + a guanine2445 in 23S rRNA -> an N2-methylguanine2445 in 23S rRNA + S-adenosyl-L-homocysteine + H+  (cytosol)
   Genes: K3369_RS21760

230. class I SAM-dependent methyltransferase (RXN-11576)
   S-adenosyl-L-methionine + a guanine1207 in 16S rRNA -> S-adenosyl-L-homocysteine + an N2-methylguanine1207 in 16S rRNA + H+  (cytosol)
   Genes: (K3369_RS27245) or (K3369_RS26285)

231. 16S rRNA (guanine(527)-N(7))-methyltransferase RsmG (RXN-11578)
   S-adenosyl-L-methionine + a guanine527 in 16S rRNA -> S-adenosyl-L-homocysteine + an N7-methylguanine527 in 16S rRNA  (cytosol)
   Genes: K3369_RS00910

232. 23S rRNA (adenine(2503)-C(2))-methyltransferase RlmN (RXN-11586)
   2 S-adenosyl-L-methionine + adenine2503 in 23S rRNA + 2 a reduced [2Fe-2S] ferredoxin -> 5'-deoxyadenosine + S-adenosyl-L-homocysteine + L-methionine + a 2-methyladenine2503 in 23S rRNA + 2 an oxidized [2Fe-2S] ferredoxin  (cytosol)
   Genes: K3369_RS25680

233. 23S rRNA (guanosine(2251)-2'-O)-methyltransferase RlmB (RXN-11588)
   S-adenosyl-L-methionine + guanosine2251 in 23S rRNA -> 2-O-methylguanosine2251 in 23S rRNA + S-adenosyl-L-homocysteine + H+  (cytosol)
   Genes: K3369_RS03615

234. 23S rRNA (cytidine(2498)-2'-O)-methyltransferase RlmM (RXN-11589)
   S-adenosyl-L-methionine + a cytidine2498 in 23S rRNA -> a 2-O-methylcytidine2498 in 23S rRNA + S-adenosyl-L-homocysteine + H+  (cytosol)
   Genes: K3369_RS21515

235. 16S rRNA (cytosine(967)-C(5))-methyltransferase RsmB (RXN-11591)
   S-adenosyl-L-methionine + a cytosine967 in 16S rRNA -> a 5-methylcytosine967 in 16S rRNA + S-adenosyl-L-homocysteine + H+  (cytosol)
   Genes: K3369_RS01050

236. 23S rRNA (pseudouridine(1915)-N(3))-methyltransferase RlmH (RXN-11592)
   S-adenosyl-L-methionine + a pseudouridine1915 in 23S rRNA -> S-adenosyl-L-homocysteine + an N3-methylpseudouridine1915 in 23S rRNA + H+  (cytosol)
   Genes: K3369_RS27645

237. 23S rRNA (adenine(1618)-N(6))-methyltransferase RlmF (RXN-11596)
   S-adenosyl-L-methionine + adenine1618 in 23S rRNA -> an N6-methyladenine1618 in 23S rRNA + S-adenosyl-L-homocysteine + H+  (cytosol)
   Genes: K3369_RS05985

238. 16S rRNA (uracil(1498)-N(3))-methyltransferase (RXN-11598)
   S-adenosyl-L-methionine + a uracil1498 in 16S rRNA -> S-adenosyl-L-homocysteine + an N3-methyluracil1498 in 16S rRNA + H+  (cytosol)
   Genes: (K3369_RS02840) or (K3369_RS29530)

239. 23S rRNA (uracil(1939)-C(5))-methyltransferase RlmD (RXN-11601)
   S-adenosyl-L-methionine + a uracil1939 in 23S rRNA -> a 5-methyluracil1939 in 23S rRNA + S-adenosyl-L-homocysteine + H+  (cytosol)
   Genes: K3369_RS23620

240. 16S rRNA (adenine(1518)-N(6)/adenine(1519)-N(6))- dimethyltransferase RsmA (RXN-11633)
   4 S-adenosyl-L-methionine + adenine1518/adenine1519 in 16S rRNA -> N6-dimethyladenine1518/N6-dimethyladenine1519in 16S rRNA + 4 S-adenosyl-L-homocysteine + 4 H+  (cytosol)
   Genes: K3369_RS28515

241. class I SAM-dependent methyltransferase (RXN-11635)
   S-adenosyl-L-methionine + a guanine1835 in 23S rRNA -> S-adenosyl-L-homocysteine + an N2-methylguanine1835 in 23S rRNA + H+  (cytosol)
   Genes: (K3369_RS27245) or (K3369_RS26285)

242. 16S rRNA (cytidine(1402)-2'-O)-methyltransferase (RXN-11637)
   S-adenosyl-L-methionine + a cytidine1402 in 16S rRNA -> S-adenosyl-L-homocysteine + a 2'-O-methylcytidine1402 in 16S rRNA + H+  (cytosol)
   Genes: K3369_RS26150

243. 16S rRNA (cytosine(1402)-N(4))-methyltransferase RsmH (RXN-11638)
   S-adenosyl-L-methionine + a cytidine1402 in 16S rRNA -> S-adenosyl-L-homocysteine + an N4-methylcytidine1402 in 16S rRNA + H+  (cytosol)
   Genes: K3369_RS26135

244. RXN-11811
   H+ + ammonia <-> ammonium  (cytosol)

245. Dyp-type peroxidase (RXN-11813)
   Reactive blue 5 + 2 hydrogen peroxide -> phthalate + 2,2'-disulfonyl azobenzene + 3-[(4-amino-6-chloro-1,3,5-triazin-2-yl)amino]benzenesulfonate + 2 H2O + 2 H+  (cytosol)
   Genes: K3369_RS17310

246. 23S rRNA pseudouridine(1911/1915/1917) synthase RluD (RXN-11837)
   a 23S rRNA uridine1911/1915/1917 -> a pseudouridine1911/1915/1917 in 23S rRNA  (cytosol)
   Genes: K3369_RS26975

247. 23S rRNA pseudouridine(955/2504/2580) synthase RluC (RXN-11838)
   uridine955/2504/2580 in 23S rRNA -> a pseudouridine955/2504/2580 in 23S rRNA  (cytosol)
   Genes: K3369_RS08930

248. tRNA pseudouridine(55) synthase TruB (RXN-11839)
   a uridine55 in tRNA -> a pseudouridine55 in tRNA  (cytosol)
   Genes: K3369_RS04915

249. tRNA pseudouridine(13) synthase TruD (RXN-11841)
   a uridine13 in tRNA -> a pseudouridine13 in tRNA  (cytosol)
   Genes: K3369_RS06980

250. 23S rRNA (uridine(2552)-2'-O)-methyltransferase RlmE (RXN-11845)
   S-adenosyl-L-methionine + uridine2552 in 23S rRNA -> a 2'-O-methyluridine2552 in 23S rRNA + S-adenosyl-L-homocysteine + H+  (cytosol)
   Genes: K3369_RS04855

251. tRNA (cytidine(34)-2'-O)-methyltransferase (RXN-11860)
   S-adenosyl-L-methionine + a cytidine34 in tRNA -> S-adenosyl-L-homocysteine + H+ + a 2'-O-methylcytidine34 in tRNA  (cytosol)
   Genes: K3369_RS02650

252. tRNA (cytidine(34)-2'-O)-methyltransferase (RXN-11865)
   S-adenosyl-L-methionine + a 5-carboxymethylaminomethyluridine34 in tRNALeu -> a 5-carboxymethylaminomethyl-2'-O-methyluridine34 in tRNALeu + S-adenosyl-L-homocysteine + H+  (cytosol)
   Genes: K3369_RS02650

253. tRNA (cytosine(32)/uridine(32)-2'-O)-methyltransferase TrmJ (RXN-11866)
   S-adenosyl-L-methionine + a cytidine 32 in tRNA -> a 2'-O-methylcytidine32 in tRNA + S-adenosyl-L-homocysteine + H+  (cytosol)
   Genes: K3369_RS25735

254. tRNA (cytosine(32)/uridine(32)-2'-O)-methyltransferase TrmJ (RXN-11867)
   S-adenosyl-L-methionine + a uridine32 in tRNA -> a 2'-O-methyluridine32 in tRNA + S-adenosyl-L-homocysteine + H+  (cytosol)
   Genes: K3369_RS25735

255. triacylglycerol lipase (RXN-12086)
   tributyrin + H2O -> H+ + 1,2-dibutyrin + butanoate  (cytosol)
   Genes: (K3369_RS03795) or (K3369_RS16870)

256. carboxylic ester hydrolase (RXN-12252)
   (2-hydroxyphenyl)methyl 1-hydroxy-6-oxocyclohex-2-ene-1-carboxylate + H2O -> 1-hydroxy-6-oxocyclohex-2-ene-1-carboxylate + salicyl alcohol + H+  (cytosol)
   Genes: (K3369_RS14140) or (K3369_RS28425)

257. DNA oxidative demethylase AlkB (RXN-12353)
   a methylated nucleobase within DNA + dioxygen + 2-oxoglutarate -> a nucleobase within DNA + CO2 + formaldehyde + succinate  (cytosol)
   Genes: K3369_RS16600

258. lipid IV(A) 4-amino-4-deoxy-L-arabinosyltransferase (RXN-12366)
   4-amino-4-deoxy-α-L-arabinopyranosyl ditrans,octacis-undecaprenyl phosphate + lipid IVA (E. coli) -> lipid IIA + di-trans,octa-cis-undecaprenyl phosphate  (cytosol)
   Genes: K3369_RS14855

259. phospho-N-acetylmuramoyl-pentapeptide- transferase (RXN-22610)
   UDP-N-acetyl-α-D-muramoyl-L-alanyl-γ-D-glutamyl-meso-2,6-diaminopimeloyl-D-alanyl-D-lactate + di-trans,octa-cis-undecaprenyl phosphate -> Und-PP-Mur2Ac-L-Ala-γ-D-Glu-DAP-D-Ala-D-Lac + UMP  (cytosol)
   Genes: K3369_RS26110

260. undecaprenyldiphospho-muramoylpentapeptide beta-N-acetylglucosaminyltransferase (RXN-22611)
   Und-PP-Mur2Ac-L-Ala-γ-D-Glu-DAP-D-Ala-D-Lac + UDP-N-acetyl-α-D-glucosamine -> β-D-GlcNAc-(1→4)-Mur2Ac(oyl-L-Ala-γ-D-Glu-DAP-D-Ala-D-Lac)-PP-Und + UDP + H+  (cytosol)
   Genes: K3369_RS26095

261. N-acetylmuramoyl-L-alanine amidase (RXN-22613)
   β-D-GlcNAc-(1→4)-Mur2Ac(oyl-L-Ala-γ-D-Glu-DAP-D-Ala-D-Lac)-PP-Und + H2O -> ditrans,octacis-undecaprenyldiphospho-N-acetyl-(N-acetylglucosaminyl)muramate + L-alanyl-γ-D-glutamyl-meso-2,6-diaminopimeloyl-D-alanyl-D-lactate + H+  (cytosol)
   Genes: (K3369_RS04955) or (K3369_RS01225) or (K3369_RS03540)

262. lipid IV(A) 4-amino-4-deoxy-L-arabinosyltransferase (RXN-12367)
   4-amino-4-deoxy-α-L-arabinopyranosyl ditrans,octacis-undecaprenyl phosphate + α-Kdo-(2->4)-α-Kdo-(2->6)-lipid IVA (E. coli) -> 4'-α-L-Ara4N-α-Kdo-(2->4)-α-KDO-(2->6)-lipid IVA + di-trans,octa-cis-undecaprenyl phosphate  (cytosol)
   Genes: K3369_RS14855

263. tRNA (guanosine(37)-N1)-methyltransferase TrmD (RXN-12458)
   S-adenosyl-L-methionine + a guanine37 in tRNA -> an N1-methylguanine37 in tRNA + S-adenosyl-L-homocysteine + H+  (cytosol)
   Genes: K3369_RS06165

264. tRNA (adenine(22)-N(1))-methyltransferase TrmK (RXN-12472)
   S-adenosyl-L-methionine + an adenine22 in tRNA -> N1-methyladenine22 in tRNA + S-adenosyl-L-homocysteine + H+  (cytosol)
   Genes: K3369_RS12345

265. 3-isopropylmalate dehydrogenase (RXN-13158)
   (2R,3S)-3-isopropylmalate + NAD+ -> 4-methyl-2-oxopentanoate + CO2 + NADH  (cytosol)
   Genes: K3369_RS20650

266. 4-methyl-2-oxopentanoate dehydrogenase (lipoamide) (KETOISOCAPROATE-RXN)
   4-methyl-2-oxopentanoate + a [BCAA dehydrogenase E2 protein] N6-lipoyl-L-lysine + H+ -> a [apo BCAA dehydrogenase E2 protein] N6-S-[3-methylbutanoyl]dihydrolipoyl-L-lysine + CO2  (cytosol)
   Genes: K3369_RS17835

267. 3-isopropylmalate dehydratase small subunit (RXN-13163)
   (2R,3S)-3-isopropylmalate <-> (2S)-2-isopropylmalate  (cytosol)
   Genes: (K3369_RS20665) or (K3369_RS10065) or (K3369_RS20660) or (K3369_RS10060)

268. acetoacetyl-CoA reductase (RXN-13279)
   a 2,3,4-saturated (3R)-3-hydroxyacyl-CoA + NADP+ <-> a 2,3,4-saturated 3-oxoacyl-CoA + NADPH + H+  (cytosol)
   Genes: K3369_RS15575

269. phosphatidylglycerophosphatase A (RXN-13313)
   phosphatidylglycerolphosphate (1-oleoyl, 2-palmitoyl) + H2O -> 1-oleoyl-2-palmitoyl-phosphatidylglycerol + phosphate  (cytosol)
   Genes: K3369_RS27850

270. RXN-13329
   H+ + 2-iminoacetate + H2O -> ammonium + glyoxylate  (cytosol)

271. uroporphyrinogen-III C-methyltransferase (RXN-13403)
   2 S-adenosyl-L-methionine + uroporphyrinogen-III -> 2 S-adenosyl-L-homocysteine + precorrin-2 + H+  (cytosol)
   Genes: (K3369_RS15080) or (K3369_RS30485) or (K3369_RS11500) or (K3369_RS21805)

272. alkanesulfonate monooxygenase (RXN-13418)
   FMNH2 + isethionate + dioxygen -> glycolaldehyde + sulfite + H2O + FMN + 2 H+  (cytosol)
   Genes: K3369_RS30170

273. acylase (RXN-13684)
   a mercapturate + H2O -> an L-cysteine-S-conjugate + acetate  (cytosol)
   Genes: K3369_RS16405

274. tRNA adenosine(34) deaminase TadA (RXN-13997)
   H+ + an adenine34 in tRNA + H2O -> a hypoxanthine 34 in tRNAs + ammonium  (cytosol)
   Genes: K3369_RS25520

275. RXN-14056
   (R)-methylmalonate-semialdehyde <-> (S)-methylmalonate-semialdehyde  (cytosol)

276. glycerophosphodiester phosphodiesterase (RXN-14073)
   glycerophosphoglycerol + H2O -> glycerol + sn-glycerol 3-phosphate + H+  (cytosol)
   Genes: K3369_RS24085

277. glycerol-3-phosphate dehydrogenase (GLYC3PDEHYDROG-RXN)
   sn-glycerol 3-phosphate + ubiquinone-8 -> ubiquinol-8 + glycerone phosphate  (cytosol)
   Genes: K3369_RS25185

278. sn-glycerol 3-phosphate:ubiquinone oxidoreductase (RXN0-5258-Yeast)
   ubiquinone-6 + sn-glycerol 3-phosphate -> ubiquinol-6 + glycerone phosphate  (cytosol)
   Genes: K3369_RS25185

279. pyruvate kinase (RXN-14117)
   phosphoenolpyruvate + GDP + H+ -> pyruvate + GTP  (cytosol)
   Genes: (K3369_RS22980) or (K3369_RS24750)

280. dCTP deaminase (RXN-14118)
   H+ + CTP + H2O -> UTP + ammonium  (cytosol)
   Genes: K3369_RS07260

281. ribonucleoside-triphosphate reductase (RXN-21265)
   UTP + a reduced thioredoxin -> dUTP + an oxidized thioredoxin + H2O  (cytosol)
   Genes: (K3369_RS31025) or (K3369_RS15280)

282. [protein-PII] uridylyltransferase (URITRANS-RXN)
   a PII protein + UTP -> a uridylylated PII protein + diphosphate  (cytosol)
   Genes: K3369_RS06835

283. cytosine deaminase (RXN-14129)
   H+ + 5-fluorocytosine + H2O -> 5-fluorouracil + ammonium  (cytosol)
   Genes: K3369_RS10525

284. glycerophosphodiester phosphodiesterase (RXN-14136)
   glycerophosphoserine + H2O -> H+ + sn-glycerol 3-phosphate + L-serine  (cytosol)
   Genes: K3369_RS24085

285. L-serine ammonia-lyase (4.3.1.17-RXN)
   L-serine -> pyruvate + ammonium  (cytosol)
   Genes: (K3369_RS29015) or (K3369_RS24450) or (K3369_RS05655)

286. tryptophan synthase subunit beta (TRYPSYN-RXN)
   L-serine + (1S,2R)-1-C-(indol-3-yl)glycerol 3-phosphate -> L-tryptophan + H2O + D-glyceraldehyde 3-phosphate  (cytosol)
   Genes: (K3369_RS01480) or (K3369_RS01485)

287. pyruvate kinase (RXN-14192)
   phosphoenolpyruvate + dADP + H+ -> pyruvate + dATP  (cytosol)
   Genes: (K3369_RS22980) or (K3369_RS24750)

288. RXN-14290
   dATP + 2 hydroxyl radical -> 2-hydroxy-dATP + H2O  (cytosol)

289. cytosine deaminase (RXN-14197)
   5-methylcytosine + H2O + H+ -> thymine + ammonium  (cytosol)
   Genes: K3369_RS10525